Model Exported from COBRA Toolbox (hongzhonglu/yeast_GEM_multi_omics_analysis): Pyruvate metabolism
Organism: Saccharomyces cerevisiae S288C
14 reactions and 20 genes.

reaction | equation | compartment | EC | gene rule | PMID
r_0112: acetyl-CoA synthetase | acetate + ATP + CoA => acetyl-CoA + AMP + diphosphate | cytoplasm | - | ACS1 [YAL054C] or ACS2 [YLR153C] | -
r_0114: acetyl-CoA synthetase nuclear | acetate + ATP + CoA => acetyl-CoA + AMP + diphosphate | cytoplasm | - | ACS2 [YLR153C] | -
r_0175: aldehyde dehydrogenase (acetylaldehyde, NADP) | acetaldehyde + H2O + NADP(+) => acetate + 2 H+ + NADPH | cytoplasm | - | ALD5 [YER073W] or ALD4 [YOR374W] | -
r_4039: succinyl-CoA:acetate CoA transferase | acetate + succinyl-CoA <=> acetyl-CoA + succinate | cytoplasm | - | ACH1 [YBL015W] | -
r_0111: acetyl-CoA hydrolase | acetyl-CoA + H2O => acetate + CoA + H+ | cytoplasm | - | ACH1 [YBL015W] | -
r_1838: homocitrate synthase | 2-oxoglutarate + acetyl-CoA + H2O => CoA + H+ + homocitrate | cytoplasm | - | LYS21 [YDL131W] or LYS20 [YDL182W] | -
r_0718: malic enzyme (NAD) | (S)-malate + NAD => CO2 + NADH + pyruvate | cytoplasm | - | MAE1 [YKL029C] | -
r_4755: (R)-2-hydroxyglutarate:pyruvate oxidoreductase | pyruvate + 2-hydroxyglutarate => (R)-lactate + 2-oxoglutarate | cytoplasm | - | DLD2 [YDL178W] or DLD3 [YEL071W] | -
r_0958: pyruvate carboxylase | ATP + bicarbonate + pyruvate => ADP + H+ + oxaloacetate + phosphate | cytoplasm | - | PYC2 [YBR218C] or PYC1 [YGL062W] | -
r_0553: hydroxyacylglutathione hydrolase | (R)-S-lactoylglutathione + H2O => (R)-lactate + glutathione + H+ | cytoplasm | - | GLO2 [YDR272W] | -
r_4236: (R)-lactate hydro-lyase | (R)-lactate + H+ <=> H2O + methylglyoxal | cytoplasm | - | HSP31 [YDR533C] or SNO4 [YMR322C] or HSP33 [YOR391C] or HSP32 [YPL280W] | -
r_0688: L-lactaldehyde:NADP+ 1-oxidoreductase | H+ + methylglyoxal + NADPH => (S)-lactaldehyde + NADP(+) | cytoplasm | - | GRE3 [YHR104W] or GRE2 [YOL151W] | -
r_0696: lactaldehyde dehydrogenase | (S)-lactaldehyde + H2O + NAD => (S)-lactate + 2 H+ + NADH | cytoplasm | - | GRE2 [YOL151W] | -
r_0697: lactoylglutathione lyase | glutathione + methylglyoxal => (R)-S-lactoylglutathione | cytoplasm | - | GLO1 [YML004C] | -